Murein Recycling in an organism or community that the file does not name
Subsystem of SRR9220459.asm1 (Gibbons-Lab/2021_microbiome_course_data), a genome-scale metabolic model of an organism or community that the file does not name. It holds 29 reactions and 18 genes.
The model file names no subsystems; reactions are grouped by the subsystem or pathway that their identifiers have in BiGG, VMH, KEGG or MetaCyc, so a group may be only a fragment of its pathway.

1. D-alanine-D-alanine dipeptidase (ALAALAD), EC 3.4.13.22
   D-Alanyl-D-alanine + H2O => 2 D-Alanine  (cytosol)
   Genes: k141_111_21 or k141_454_60
   Rhea 20661, 20662; KEGG R07651; MetaNetX MNXR95675

2. L-alanyl-gamma-L-glutamate peptidase (LALGP), EC 3.4.13.18
   L-alanine-L-glutamate + H2O => L-Alanine + L-Glutamate  (cytosol)
   Genes: k141_411_7
   Rhea 29335, 29336; MetaNetX MNXR101011

3. Murein D,D-endopeptidase (murein5px4p) (periplasm) (MDDEP3pp)
   H2O + Two disacharide linked murein units, pentapeptide crosslinked tetrapeptide (A2pm->D-ala) (middle of chain) => Two linked disacharide pentapeptide and tetrapeptide murein units (uncrosslinked, middle of chain)  (periplasm)
   Genes: k141_100_49 or k141_198_40 or k141_212_32 or k141_225_23
   MetaNetX MNXR101436

4. Murein D,D-endopeptidase (murein4px4px4p) (periplasm) (MDDEP4pp)
   H2O + Three disacharide linked murein units (tetrapeptide crosslinked tetrapeptide (A2pm->D-ala) & tetrapeptide corsslinked tetrapeptide (A2pm->D-ala)) (middle of chain) => Three disacharide linked murein units (tetrapeptide crosslinked tetrapeptide (A2pm->D-ala), one uncrosslinked tetrapaptide) (middle of chain)  (periplasm)
   Genes: k141_100_49 or k141_198_40 or k141_212_32 or k141_225_23
   MetaNetX MNXR143211

5. Murein lytic transglycosylase (murein4px4p4p) (periplasm) (MLTGY4pp)
   Three disacharide linked murein units (tetrapeptide crosslinked tetrapeptide (A2pm->D-ala), one uncrosslinked tetrapaptide) (middle of chain) => N-Acetyl-D-glucosamine(anhydrous)N-Acetylmuramyl-tetrapeptide + Two disacharide linked murein units, tetrapeptide corsslinked tetrapeptide (A2pm->D-ala) (middle of chain)  (periplasm)
   MetaNetX MNXR143248

6. N-Acetyl-D-glucosamine(anhydrous)N-Acetylmuramyl-tetrapeptide amidase (periplasm) (AGM4PApp)
   N-Acetyl-D-glucosamine(anhydrous)N-Acetylmuramyl-tetrapeptide + H2O => L-alanine-D-glutamate-meso-2,6-diaminoheptanedioate-D-alanine + N-Acetyl-D-glucosamine(anhydrous)N-Acetylmuramic acid  (periplasm)
   Genes: k141_166_2 or k141_306_40
   MetaNetX MNXR95546

7. Tetrapeptide L,D-carboxypeptidase (periplasm) (4PCPpp)
   L-alanine-D-glutamate-meso-2,6-diaminoheptanedioate-D-alanine + H2O => L-alanine-D-glutamate-meso-2,6-diaminoheptanedioate + D-Alanine  (periplasm)
   Genes: k141_198_40
   MetaNetX MNXR95049

8. Tripeptide (LalaDgluMdap) transport via ABC system (periplasm) (3PEPTabcpp)
   L-alanine-D-glutamate-meso-2,6-diaminoheptanedioate [periplasm] + ATP [cytosol] + H2O [cytosol] => L-alanine-D-glutamate-meso-2,6-diaminoheptanedioate [cytosol] + ADP [cytosol] + H+ [cytosol] + Phosphate [cytosol]
   Genes: k141_354_8 or (k141_20_5 and k141_354_8) or (k141_454_36 and k141_454_37) or (k141_127_21 and k141_454_36 and k141_454_37)
   MetaNetX MNXR94970

9. UDP-N-acetylmuramate:L-alanyl-gamma-D-glutamyl-meso-diaminopimelate ligase (UM3PL)
   L-alanine-D-glutamate-meso-2,6-diaminoheptanedioate + ATP + UDP-N-acetylmuramate => ADP + H+ + Phosphate + UDP-N-acetylmuramoyl-L-alanyl-D-gamma-glutamyl-meso-2,6-diaminopimelate  (cytosol)
   Genes: k141_208_44
   MetaNetX MNXR143440

10. Tetrapeptide (LalaDgluMdapDala) transport via ABC system (periplasm) (4PEPTabcpp)
   L-alanine-D-glutamate-meso-2,6-diaminoheptanedioate-D-alanine [periplasm] + ATP [cytosol] + H2O [cytosol] => L-alanine-D-glutamate-meso-2,6-diaminoheptanedioate-D-alanine [cytosol] + ADP [cytosol] + H+ [cytosol] + Phosphate [cytosol]
   Genes: k141_354_8 or (k141_20_5 and k141_354_8) or (k141_454_36 and k141_454_37) or (k141_127_21 and k141_454_36 and k141_454_37) or (k141_127_21 and k141_20_2 and k141_454_36 and k141_454_37)
   MetaNetX MNXR95050

11. UDP-N-acetylmuramate:L-alanyl-gamma-D-glutamyl-meso-diaminopimelate-D-alanine ligase (UM4PL)
   L-alanine-D-glutamate-meso-2,6-diaminoheptanedioate-D-alanine + ATP + UDP-N-acetylmuramate => ADP + H+ + Phosphate + UDP-N-acetylmuramoyl-L-alanyl-D-gamma-glutamyl-meso-2,6-diaminopimelate-D-alanine  (cytosol)
   Genes: k141_208_44
   MetaNetX MNXR143441

12. UDP-N-acetylmuramoyl-L-alanyl-D-gamma-glutamyl-meso-2,6-diaminopimelate-D-alanine L,D-carboxypeptidase (UM4PCP)
   H2O + UDP-N-acetylmuramoyl-L-alanyl-D-gamma-glutamyl-meso-2,6-diaminopimelate-D-alanine => D-Alanine + UDP-N-acetylmuramoyl-L-alanyl-D-gamma-glutamyl-meso-2,6-diaminopimelate  (cytosol)
   MetaNetX MNXR105116

13. N-Acetyl-D-glucosamine(anhydrous)N-Acetylmuramyl-tetrapeptide L,D-carboxypeptidase (periplasmic) (AGM4PCPpp)
   N-Acetyl-D-glucosamine(anhydrous)N-Acetylmuramyl-tetrapeptide + H2O => D-Alanine + N-Acetyl-D-glucosamine(anhydrous)N-Acetylmuramyl-tripeptide  (periplasm)
   Genes: k141_198_40
   MetaNetX MNXR95547

14. N-Acetyl-D-glucosamine(anhydrous)N-Acetylmuramyl-tripeptide amidase (periplasm) (AGM3PApp)
   N-Acetyl-D-glucosamine(anhydrous)N-Acetylmuramyl-tripeptide + H2O => L-alanine-D-glutamate-meso-2,6-diaminoheptanedioate + N-Acetyl-D-glucosamine(anhydrous)N-Acetylmuramic acid  (periplasm)
   Genes: k141_166_2 or k141_306_40
   MetaNetX MNXR95543

15. GlcNAc-anhMurNAc tripeptide transport in via proton symport (periplasm) (AGM3Pt2pp)
   N-Acetyl-D-glucosamine(anhydrous)N-Acetylmuramyl-tripeptide [periplasm] + H+ [periplasm] => N-Acetyl-D-glucosamine(anhydrous)N-Acetylmuramyl-tripeptide [cytosol] + H+ [cytosol]
   MetaNetX MNXR95545

16. N-Acetyl-D-glucosamine(anhydrous)N-Acetylmuramyl-tripeptide amidase (AGM3PA)
   N-Acetyl-D-glucosamine(anhydrous)N-Acetylmuramyl-tripeptide + H2O => L-alanine-D-glutamate-meso-2,6-diaminoheptanedioate + N-Acetyl-D-glucosamine(anhydrous)N-Acetylmuramic acid  (cytosol)
   Genes: k141_166_2
   MetaNetX MNXR95543

17. N-Acetyl-D-glucosamine(anhydrous)N-Acetylmuramyl beta -1,4-N-acetylglucosaminidase (AGMH)
   N-Acetyl-D-glucosamine(anhydrous)N-Acetylmuramic acid + H2O => N-Acetyl-D-glucosamine + 1,6-anhydrous-N-Acetylmuramate  (cytosol)
   MetaNetX MNXR95550

18. N-acetylglucosamine kinase (ACGAMK), EC 2.7.1.59
   N-Acetyl-D-glucosamine + ATP => N-Acetyl-D-glucosamine 6-phosphate + ADP + H+  (cytosol)
   Genes: k141_64_10
   Rhea 17417, 17418; KEGG R01201; MetaNetX MNXR95249

19. 1,6-anhydrous-N-Acetylmuramate kinase (ANHMK)
   1,6-anhydrous-N-Acetylmuramate + ATP + H2O => N-acetylmuramate 6-phosphate + ADP + H+  (cytosol)
   MetaNetX MNXR95840

20. N-Acetyl-D-glucosamine(anhydrous)N-Acetylmuramyl-tripeptide beta -1,4-N-acetylglucosaminidase (AGM3PH)
   N-Acetyl-D-glucosamine(anhydrous)N-Acetylmuramyl-tripeptide + H2O => N-Acetyl-D-glucosamine + 1,6-anhydrous-N-Acetylmuramyl-tripeptide  (cytosol)
   MetaNetX MNXR95544

21. Anhydrous-N-Acetylmuramyl-tripeptide amidase (AM3PA)
   1,6-anhydrous-N-Acetylmuramyl-tripeptide + H2O => L-alanine-D-glutamate-meso-2,6-diaminoheptanedioate + 1,6-anhydrous-N-Acetylmuramate  (cytosol)
   Genes: k141_166_2
   MetaNetX MNXR95792

22. GlcNAc-anhMurNAc tetrapeptide transport in via proton symport (periplasm) (AGM4Pt2pp)
   N-Acetyl-D-glucosamine(anhydrous)N-Acetylmuramyl-tetrapeptide [periplasm] + H+ [periplasm] => N-Acetyl-D-glucosamine(anhydrous)N-Acetylmuramyl-tetrapeptide [cytosol] + H+ [cytosol]
   MetaNetX MNXR95549

23. N-Acetyl-D-glucosamine(anhydrous)N-Acetylmuramyl-tetrapeptide amidase (AGM4PA)
   N-Acetyl-D-glucosamine(anhydrous)N-Acetylmuramyl-tetrapeptide + H2O => L-alanine-D-glutamate-meso-2,6-diaminoheptanedioate-D-alanine + N-Acetyl-D-glucosamine(anhydrous)N-Acetylmuramic acid  (cytosol)
   Genes: k141_166_2
   MetaNetX MNXR95546

24. N-Acetyl-D-glucosamine(anhydrous)N-Acetylmuramyl-tetrapeptide beta -1,4-N-acetylglucosaminidase (AGM4PH)
   N-Acetyl-D-glucosamine(anhydrous)N-Acetylmuramyl-tetrapeptide + H2O => N-Acetyl-D-glucosamine + 1,6-anhydrous-N-Acetylmuramyl-tetrapeptide  (cytosol)
   MetaNetX MNXR95548

25. Anhydrous-N-Acetylmuramyl-tetrapeptide amidase (AM4PA)
   1,6-anhydrous-N-Acetylmuramyl-tetrapeptide + H2O => L-alanine-D-glutamate-meso-2,6-diaminoheptanedioate-D-alanine + 1,6-anhydrous-N-Acetylmuramate  (cytosol)
   Genes: k141_166_2
   MetaNetX MNXR95793

26. Murein D,D-endopeptidase (murein4px4p) (periplasm) (MDDEP1pp)
   H2O + Two disacharide linked murein units, tetrapeptide corsslinked tetrapeptide (A2pm->D-ala) (middle of chain) => Two linked disacharide tetrapeptide murein units (uncrosslinked, middle of chain)  (periplasm)
   Genes: k141_100_49 or k141_198_40 or k141_212_32 or k141_225_23
   MetaNetX MNXR143210

27. Murein lytic transglycosylase (murein4p4p) (periplasm) (MLTGY1pp)
   Two linked disacharide tetrapeptide murein units (uncrosslinked, middle of chain) => 2 N-Acetyl-D-glucosamine(anhydrous)N-Acetylmuramyl-tetrapeptide  (periplasm)
   MetaNetX MNXR143245

28. Murein L,D-endopeptidase (murein5px3p) (periplasm) (MLDEP2pp)
   H2O + Two disacharide linked murein units, pentapeptide corsslinked tripeptide (A2pm->A2pm) (middle of chain) => Two linked disacharide pentapeptide and tripeptide murein units (uncrosslinked, middle of chain)  (periplasm)
   Genes: k141_182_6
   MetaNetX MNXR143243

29. Murein lytic transglycosylase (murein4p3p) (periplasm) (MLTGY2pp)
   Two linked disacharide tetrapeptide and tripeptide murein units (uncrosslinked, middle of chain) => N-Acetyl-D-glucosamine(anhydrous)N-Acetylmuramyl-tripeptide + N-Acetyl-D-glucosamine(anhydrous)N-Acetylmuramyl-tetrapeptide  (periplasm)
   MetaNetX MNXR143246